Polyamine metabolism in an organism or community that the file does not name
Subsystem of iCZ946 (ecunha1996/model_analysis), a genome-scale metabolic model of an organism or community that the file does not name. It holds 7 reactions and 8 genes.

1. arginine decarboxylase, mitochondrial, EC 4.1.1.19
   L-Arginine + H+ -> Agmatine + CO2  (mitochondrion)
   Genes: maker_Scaffold_698-snap-gene-0.29

2. agmatine deiminase, mitochondria, EC 3.5.3.12
   Agmatine + H+ + H2O -> N-carbamoylputrescine + Ammonium  (mitochondrion)
   Genes: maker_Scaffold_132-augustus-gene-0.45

3. N-carbamoylputrescine amidase, EC 3.5.1.53
   N-carbamoylputrescine + H+ + H2O -> CO2 + Ammonium + Putrescine  (mitochondrion)
   Genes: genemark_Scaffold_132-abinit-gene-0.5

4. putrescine:oxygen oxidoreductase, EC 1.4.3.6
   H2O + O2 + Putrescine <-> 4-Aminobutanal + Hydrogen peroxide + Ammonium  (mitochondrion)
   Genes: (maker_Scaffold_732-augustus-gene-0.46) or (maker_Scaffold_228-augustus-gene-0.53)

5. 4-Aminobutyraldehyde:NAD+ oxidoreductase, EC 1.2.1.3
   4-Aminobutanal + H2O + NADP+ -> 4-Aminobutanoate + 2 H+ + NADPH  (mitochondrion)
   Genes: (genemark_Scaffold_1312-abinit-gene-0.9) or (maker_Scaffold_609-augustus-gene-0.65)

6. ornithine decarboxylase, EC 4.1.1.17
   H+ + L-Ornithine -> CO2 + Putrescine  (cytoplasm)
   Genes: maker_Scaffold_76-augustus-gene-0.263

7. ornithine decarboxylase, chloroplast, EC 4.1.1.17
   H+ + L-Ornithine -> CO2 + Putrescine  (chloroplast)
   Genes: maker_Scaffold_76-augustus-gene-0.263